Cecum.out.p_ctg.gfa.seq.fa.len.linear.fa.bin.762 (ParkinsonLab/ChickenGIT_modeling): sucrose biosynthesis III
Organism: an organism or community that the file does not name
4 reactions and 1 gene.

1. D-glucose-6-phosphate aldose-ketose-isomerase (rxn00558_c0), EC 5.3.1.9
   D-glucose-6-phosphate <=> D-fructose-6-phosphate  (cytosol)
   Genes: sequence_2_730344_731642

2. beta-D-Glucose 6-phosphate ketol-isomerase (rxn02380_c0), EC 5.3.1.9
   beta-D-Glucose 6-phosphate <=> D-fructose-6-phosphate  (cytosol)
   Genes: sequence_2_730344_731642

3. alpha-D-Glucose 6-phosphate ketol-isomerase (rxn01977_c0), EC 5.3.1.9
   D-glucose-6-phosphate <=> beta-D-Glucose 6-phosphate  (cytosol)
   Genes: sequence_2_730344_731642

4. alpha-D-Glucose 6-phosphate ketol-isomerase (rxn15364_c0), EC 5.3.1.9
   6-O-phosphonato-alpha-D-glucopyranose <=> 6-O-phosphonato-beta-D-fructofuranose  (cytosol)
   Genes: sequence_2_730344_731642